Cardiolipin Biosynthesis CL(16:0/22:5(4Z,7Z,10Z,13Z,16Z)/22:5(7Z,10Z,13Z,16Z,19Z)/18:1(11Z)) (SMP0077585, PW078601)

Organism: Bos taurus
Category: Metabolic

Summary
Cardiolipin (CL) is an important component of the inner mitochondrial membrane where it constitutes about 20% of the total lipid composition. It is essential for the optimal function of numerous enzymes that are involved in mitochondrial energy metabolism. (Wikipedia) Cardiolipin biosynthesis occurs mainly in the mitochondria, but there also exists an alternative synthesis route for CDP-diacylglycerol that takes place in the endoplasmic reticulum. This second route may supplement this pathway. All membrane-localized enzymes are coloured dark green in the image. First, dihydroxyacetone phosphate (or glycerone phosphate) from glycolysis is used by the cytosolic enzyme glycerol-3-phosphate dehydrogenase [NAD(+)] to synthesize sn-glycerol 3-phosphate. Second, the mitochondrial outer membrane enzyme glycerol-3-phosphate acyltransferase esterifies an acyl-group to the sn-1 position of sn-glycerol 3-phosphate to form 1-acyl-sn-glycerol 3-phosphate (lysophosphatidic acid or LPA). Third, the enzyme 1-acyl-sn-glycerol-3-phosphate acyltransferase converts LPA into phosphatidic acid (PA or 1,2-diacyl-sn-glycerol 3-phosphate) by esterifying an acyl-group to the sn-2 position of the glycerol backbone. PA is then transferred to the inner mitochondrial membrane to continue cardiolipin synthesis. Fourth, magnesium-dependent phosphatidate cytidylyltransferase catalyzes the conversion of PA into CDP-diacylglycerol. Fifth, CDP-diacylglycerol--glycerol-3-phosphate 3-phosphatidyltransferase synthesizes phosphatidylglycerophosphate (PGP). Sixth, phosphatidylglycerophosphatase and protein-tyrosine phosphatase dephosphorylates PGP to form phosphatidylglycerol (PG). Last, cardiolipin synthase catalyzes the synthesis of cardiolipin by transferring a phosphatidyl group from a second CDP-diacylglycerol to PG. It requires a divalent metal cation cofactor.

Reactions and transport
1. NADH + Dihydroxyacetone phosphate + Hydrogen Ion => NAD + Glycerol 3-phosphate; catalyst: Glycerol-3-phosphate dehydrogenase [NAD(+)], cytoplasmic (GPD1)
2. Palmityl-CoA + Glycerol 3-phosphate => Coenzyme A + LPA(16:0/0:0); catalyst: Dihydroxyacetone phosphate acyltransferase (GNPAT)
3. Osbondoyl-CoA + LPA(16:0/0:0) => Coenzyme A + PA(16:0/22:5(4Z,7Z,10Z,13Z,16Z)); catalyst: 1-acyl-sn-glycerol-3-phosphate acyltransferase delta (AGPAT4)
4. Transport: PA(16:0/22:5(4Z,7Z,10Z,13Z,16Z)) [Mitochondrial Outer Membrane] => PA(16:0/22:5(4Z,7Z,10Z,13Z,16Z)) [Mitochondrial Inner Membrane]
5. PA(16:0/22:5(4Z,7Z,10Z,13Z,16Z)) + Cytidine triphosphate => CDP-DG(16:0/22:5(4Z,7Z,10Z,13Z,16Z)) + Pyrophosphate; catalyst: Phosphatidate cytidylyltransferase 2 (CDS2); EC 2.7.7.41
6. CDP-DG(16:0/22:5(4Z,7Z,10Z,13Z,16Z)) + Glycerol 3-phosphate => Cytidine monophosphate + PGP(16:0/22:5(4Z,7Z,10Z,13Z,16Z)); catalyst: CDP-diacylglycerol--glycerol-3-phosphate 3-phosphatidyltransferase, mitochondrial (PGS1); EC 2.7.8.5
7. Water + PGP(16:0/22:5(4Z,7Z,10Z,13Z,16Z)) => PG(16:0/22:5(4Z,7Z,10Z,13Z,16Z)) + Phosphate; catalyst: Protein tyrosine phosphatase, mitochondrial 1 (PTPMT1)
8. CDP-DG(22:5(7Z,10Z,13Z,16Z,19Z)/18:1(11Z)) + PG(16:0/22:5(4Z,7Z,10Z,13Z,16Z)) => Cytidine monophosphate + CL(16:0/22:5(4Z,7Z,10Z,13Z,16Z)/22:5(7Z,10Z,13Z,16Z,19Z)/18:1(11Z)); catalyst: CRLS1 protein (CRLS1)

Linked pathways
Glycolysis via Dihydroxyacetone phosphate

Proteins
Glycerol-3-phosphate dehydrogenase [NAD(+)], cytoplasmic (GPD1, Q5EA88); Phosphatidate cytidylyltransferase 2 (CDS2, A0JNC1); Dihydroxyacetone phosphate acyltransferase (GNPAT, A4IF87); CDP-diacylglycerol--glycerol-3-phosphate 3-phosphatidyltransferase, mitochondrial (PGS1, Q2KJ28); CRLS1 protein (CRLS1, A5PJS7); Protein tyrosine phosphatase, mitochondrial 1 (PTPMT1, Q2NKZ7); 1-acyl-sn-glycerol-3-phosphate acyltransferase delta (AGPAT4, Q5E9R2)

Metabolites
CDP-DG(16:0/22:5(4Z,7Z,10Z,13Z,16Z)); CDP-DG(22:5(7Z,10Z,13Z,16Z,19Z)/18:1(11Z)); CL(16:0/22:5(4Z,7Z,10Z,13Z,16Z)/22:5(7Z,10Z,13Z,16Z,19Z)/18:1(11Z)); Coenzyme A; Cytidine monophosphate; Cytidine triphosphate; Dihydroxyacetone phosphate; Glycerol 3-phosphate; Hydrogen Ion; LPA(16:0/0:0); NAD; NADH; Osbondoyl-CoA; PA(16:0/22:5(4Z,7Z,10Z,13Z,16Z)); PG(16:0/22:5(4Z,7Z,10Z,13Z,16Z)); PGP(16:0/22:5(4Z,7Z,10Z,13Z,16Z)); Palmityl-CoA; Phosphate; Pyrophosphate; Water